# Phosphatidylcholine Biosynthesis PC(16:0/16:1(9Z)) (SMP0086816, PW087835)

Organism: Rattus norvegicus
Category: Metabolite Pathway / Metabolic

## Summary
Phosphatidylcholines (PC) are a class of phospholipids that incorporate a phosphocholine headgroup into a diacylglycerol backbone. They are the most abundant phospholipid in eukaryotic cell membranes and has both structural and signalling roles. In eukaryotes, there exist two phosphatidylcholine biosynthesis pathways: the Kennedy pathway and the methylation pathway. The Kennedy pathway begins with the direct phosphorylation of free choline into phosphocholine followed by conversion into CDP-choline and subsequently phosphatidylcholine. It is the major synthesis route in animals. The methylation pathway involves the 3 successive methylations of phosphatidylethanolamine to form phosphatidylcholine. The first reaction of the Kennedy pathway involves the cytosol-localized enzyme choline/ethanolamine kinase catalyzing the conversion of choline into phosphocholine. Second, choline-phosphate cytidylyltransferase, localized to the endoplasmic reticulum membrane, catalyzes the conversion of phosphocholine to CDP-choline. Last, choline/ethanolaminephosphotransferase catalyzes phosphatidylcholine biosynthesis from CDP-choline. It requires either magnesium or manganese ions as cofactors. A parallel Kennedy pathway forms phosphatidylethanolamine from ethanolamine - the only difference being a different enzyme, ethanolamine-phosphate cytidylyltransferase, catalyzing the second step. Phosphatidylethanolamine is also synthesized from phosphatidylserine in the mitochondrial membrane by phosphatidylserine decarboxylase. Phosphatidylethanolamine funnels into the methylation pathway in which phosphatidylethanolamine N-methyltransferase (PEMT) then catalyzes three sequential N-methylation steps to convert phosphatidylethanolamine to phosphatidylcholine. PEMT uses S-adenosyl-L-methionine as a methyl donor.

## Reactions and transport
1. PS(16:0/16:1(9Z)) => PE(16:0/16:1(9Z)) + Carbon dioxide; enzyme: Phosphatidylserine decarboxylase proenzyme, mitochondrial (Pisd)
2. Transport: PE(16:0/16:1(9Z)) [Endoplasmic Reticulum Membrane] => PE(16:0/16:1(9Z)) [Mitochondrial membrane]
3. Transport: PE(16:0/16:1(9Z)) [Mitochondrial Inner Membrane] => PE(16:0/16:1(9Z)) [Mitochondrial membrane]
4. PE(16:0/16:1(9Z)) + S-Adenosylmethionine => S-Adenosylhomocysteine + PE-NMe(16:0/16:1(9Z)); enzyme: Phosphatidylethanolamine N-methyltransferase (Pemt)
5. PE-NMe(16:0/16:1(9Z)) + S-Adenosylmethionine => S-Adenosylhomocysteine + PE-NMe2(16:0/16:1(9Z)); enzyme: Phosphatidylethanolamine N-methyltransferase (Pemt); EC 2.1.1.71
6. PE-NMe2(16:0/16:1(9Z)) + S-Adenosylmethionine => S-Adenosylhomocysteine + PC(16:0/16:1(9Z)); enzyme: Phosphatidylethanolamine N-methyltransferase (Pemt); EC 2.1.1.71
7. Transport: PC(16:0/16:1(9Z)) [Endoplasmic Reticulum Membrane] => PC(16:0/16:1(9Z)) [Mitochondrial membrane]
8. Ethanolamine + Adenosine triphosphate => Adenosine diphosphate + Hydrogen Ion + O-Phosphoethanolamine; enzyme: Choline/ethanolamine kinase (Chka); EC 2.7.1.82
9. Cytidine triphosphate + O-Phosphoethanolamine => CDP-Ethanolamine + Pyrophosphate; enzyme: Ethanolamine-phosphate cytidylyltransferase (Pcyt2); EC 2.7.7.14
10. CDP-Ethanolamine + DG(16:0/16:1(9Z)/0:0) => Cytidine monophosphate + PE(16:0/16:1(9Z)); enzyme: Cholinephosphotransferase 1 (Chpt1)
11. Choline + Adenosine triphosphate => Adenosine diphosphate + Phosphorylcholine; enzyme: Choline/ethanolamine kinase (Chka)
12. Cytidine triphosphate + Phosphorylcholine => CDP-Choline + Pyrophosphate; enzyme: Choline-phosphate cytidylyltransferase (Pcyt1a); EC 2.7.7.15
13. CDP-Choline + DG(16:0/16:1(9Z)/0:0) => Cytidine monophosphate + Hydrogen Ion + PC(16:0/16:1(9Z)); enzyme: Cholinephosphotransferase 1 (Chpt1)

## Proteins
Phosphatidylethanolamine N-methyltransferase (Pemt, Q08388); Phosphatidylserine decarboxylase proenzyme, mitochondrial (Pisd, D3ZAW2); Choline-phosphate cytidylyltransferase A (Pcyt1a, P19836); Ethanolamine-phosphate cytidylyltransferase (Pcyt2, O88637); Choline kinase alpha (Chka, Q01134); Cholinephosphotransferase 1 (Chpt1, Q66H21)

## Metabolites
Adenosine diphosphate; Adenosine triphosphate; CDP-Choline; CDP-Ethanolamine; Carbon dioxide; Choline; Cytidine monophosphate; Cytidine triphosphate; DG(16:0/16:1(9Z)/0:0); Ethanolamine; Hydrogen Ion; O-Phosphoethanolamine; PC(16:0/16:1(9Z)); PE(16:0/16:1(9Z)); PE-NMe(16:0/16:1(9Z)); PE-NMe2(16:0/16:1(9Z)); PS(16:0/16:1(9Z)); Phosphorylcholine; Pyrophosphate; S-Adenosylhomocysteine; S-Adenosylmethionine

## References
PMID 10493918, PMID 15489334, PMID 22673903, PMID 2166941, PMID 8381041